One subsystem of Generic genome-scale metabolic model of Homo sapiens (QuantitativeBiology/ai-hackathon-humangem), a genome-scale metabolic model of Homo sapiens: 14 reactions and 25 genes.

- 3-sulfinoalanine + AKG + H+ => 3-sulfinylpyruvic acid + glutamate in the cytosol. 3-sulfino-L-alanine:2-oxoglutarate aminotransferase (EC 2.6.1.1), encoded by GOT1. Rhea 70295; KEGG R02619; MetaNetX MNXR147724.
- 3-sulfinylpyruvic acid + H2O => H+ + pyruvate + sulfite in the cytosol. 3-sulfinylpyruvic acid hydrolysis, no gene assigned. Rhea 82027; KEGG R04861; MetaNetX MNXR94981.
- 3-sulfinylpyruvic acid + H2O => H+ + pyruvate + sulfite in the mitochondria. 3-sulfinylpyruvic acid hydrolysis, no gene assigned. Rhea 82027; KEGG R04861; MetaNetX MNXR94981.
- sulfite + GSSH <=> GSH + thiosulfate in the mitochondria. thiosulfate sulfurtransferase (S-sulfanylglutathione) (EC 2.8.1.1), encoded by TST. PMID 25225291, 24981631. Rhea 55976.
- GSH + H+ + H2S + ubiquinone => ubiquinol + GSSH in the mitochondria. Sulfide:glutathione,quinone oxidoreductase (EC 1.8.5.8), encoded by SQOR. PMID 25225291. Rhea 62609, 62608; KEGG R11929; MetaNetX MNXR171837.
- H2O + O2 + GSSH => GSH + 2 H+ + sulfite in the mitochondria. Persulfide dioxygenase (EC 1.13.11.18), encoded by ETHE1. PMID 25225291. Rhea 12982, 12981; KEGG R08678; MetaNetX MNXR112193.
- SAM + THF => 5-methyl-THF + SAH in the cytosol. histamine N-methyltransferase (SAM) (EC 2.1.1.8), encoded by HNMT.
- H2O + PAPS => adenylyl sulfate + Pi in the cytosol. 3'-phospho-5'-adenylyl sulfate 3'-phosphohydrolase (EC 3.1.3.7), encoded by BPNT1. PMID 10224133. KEGG R00508; MetaNetX MNXR190738.
- 2 H+ + 4 NADPH + PAPS => activated sulphur + 3 H2O + 4 NADP+ + PAP in the cytosol. H+ reduction, no gene assigned. MetaNetX MNXR105460.
- H2O + PAP => AMP + Pi in the cytosol. adenosine-3',5'-bisphosphate 3'-phosphohydrolase (EC 3.1.3.7), encoded by BPNT2 or BPNT1. PMID 10224133. Rhea 10040; KEGG R00188; MetaNetX MNXR190736.
- dimethylglycine + H+ + SAH => SAM + sarcosine in the cytosol. S-adenosyl-L-methionine:sarcosine N-methyltransferase (EC 1.5.8.4), encoded by SARDH or DMGDH. Rhea 15453; KEGG R07243; MetaNetX MNXR189189.
- SAM => activated methyl group + SAH in the cytosol. aldehyde dehydrogenase [NAD(P)(+)] (SAM) (EC 1.2.1.5), encoded by ALDH3B1 or ALDH3B2 or ALDH1A3. MetaNetX MNXR105389.
- 2 cysteine + 2 Fe2+ + NADPH => 2 alanine + H+ + NADP+ + 2Fe2S iron-sulfur cluster in the mitochondria. De novo synthesis of 2Fe2S, encoded by NDUFAB1 and ISCU and FDXR and FXN and LYRM4 and NFS1 and FDX2. PMID 31918395, 31935115.
- 2 ATP + 2 H2O + NADPH + 2 2Fe2S iron-sulfur cluster => 2 ADP + 3 H+ + NADP+ + 2 Pi + 4Fe4S iron-sulfur cluster in the mitochondria. Synthesis of 4Fe4S from 2Fe2S, encoded by HSCB and HSPA9 and ISCA1 and FDXR and ISCA2 and IBA57 and GLRX5 and FDX2. PMID 31918395, 31935115.

Genes: GOT1, HNMT, BPNT2, BPNT1, SARDH, DMGDH, ALDH3B1, ALDH3B2, ALDH1A3, HSCB, HSPA9, ISCA1, FDXR, ISCA2, IBA57, GLRX5, FDX2, NDUFAB1, ISCU, FXN, LYRM4, NFS1, SQOR, ETHE1, TST

Subsystem: Sulfur metabolism